Negativibacillus_faecipullorum_corn_gapFilled_adapted (ParkinsonLab/Chicken_microbiome): EXC-STARCH-N27
Organism: an organism or community that the file does not name
3 reactions and 36 genes.

1. ATP phosphohydrolase (protein-secreting) (rxn00062_c0), EC 7.6.2.2, 3.6.3.44
   H2O + ATP -> Phosphate + H+ + ADP  (cytosol)
   Genes: (k141_1026_4451_6031 or k141_1104_8854_10596 or k141_170_1771_3543 or k141_491_535_2112 or k141_844_2615_1053) and (k141_1026_2616_4145 or k141_1104_7205_8830 or k141_1119_1906_944 or k141_1119_2885_1896 or k141_1180_490_1872 or k141_1296_416_1366 or k141_1354_1970_159 or k141_1365_1473_511 or k141_1508_6978_7718 or k141_1625_2277_1396 or k141_1625_3323_2502 or k141_170_161_1732 or k141_236_1263_373 or k141_236_2359_1343 or k141_384_2775_1969 or k141_384_3817_2873 or k141_385_903_163 or k141_471_3144_4094 or k141_510_734_2254 or k141_548_1954_575 or k141_778_4_1686) and k141_1034_453_1064 and (k141_104_946_101 or k141_1577_3887_3300 or k141_895_700_1545) and (k141_1203_1372_2388 or k141_1393_2191_3162) and (k141_1214_845_2188 or k141_1393_3976_4467 or k141_676_1_732 or k141_895_77_661)

2. Maltose-ABC transport (rxn05170_c0), EC 7.5.2.1, 3.6.3.19
   H2O [cytosol] + ATP [cytosol] + Maltose [extracellular space] -> Phosphate [cytosol] + H+ [cytosol] + ADP [cytosol] + Maltose [cytosol]
   Genes: k141_1203_1372_2388

3. ATP phosphohydrolase (disaccharide-importing) (rxn05608_c0), EC 7.5.2.1, 3.6.3.19
   H2O [cytosol] + ATP [cytosol] + Amylotriose [extracellular space] -> Phosphate [cytosol] + H+ [cytosol] + ADP [cytosol] + Amylotriose [cytosol]
   Genes: k141_1203_1372_2388